The Consensus Genome-Scale Metabolic Model of Yeast (hongzhonglu/digital_cell_course): Transport [c, v]
Organism: Saccharomyces cerevisiae S288C
33 reactions and 12 genes.

1. reduced glutathione via ABC system
   ATP [cytoplasm] + glutathione [cytoplasm] + H2O [cytoplasm] → ADP [cytoplasm] + glutathione [vacuole] + H+ [cytoplasm] + phosphate [cytoplasm]
   Genes: YCF1 [YDR135C]
   Evidence: PMID 9729482

2. glutathione transport
   glutathione [cytoplasm] ⇌ glutathione [vacuole]
   Genes: YCF1 [YDR135C] or BPT1 [YLL015W]
   Evidence: PMID 10790694

3. glycogen vacuolar 'transport' via autophagy
   glycogen [cytoplasm] → glycogen [vacuole]
   Evidence: PMID 11486014

4. putrescine transport
   H+ [vacuole] + putrescine [cytoplasm] ⇌ H+ [cytoplasm] + putrescine [vacuole]
   Genes: TPO1 [YLL028W] or TPO4 [YOR273C]
   Evidence: PMID 11171066

5. spermidine transport
   H+ [vacuole] + spermidine [cytoplasm] ⇌ H+ [cytoplasm] + spermidine [vacuole]
   Genes: TPO1 [YLL028W] or TPO4 [YOR273C]
   Evidence: PMID 11171066

6. spermine transport
   H+ [vacuole] + spermine [cytoplasm] ⇌ H+ [cytoplasm] + spermine [vacuole]
   Genes: TPO2 [YGR138C] or TPO1 [YLL028W] or TPO4 [YOR273C] or TPO3 [YPR156C]
   Evidence: PMID 11171066

7. H+ diffusion
   H+ [cytoplasm] ⇌ H+ [vacuole]

8. trehalose vacuolar transport
   trehalose [cytoplasm] ⇌ trehalose [vacuole]

9. water diffusion
   H2O [cytoplasm] ⇌ H2O [vacuole]

10. Probable vacuolar amino acid transporter YPQ3 (PQ-loop repeat-containing protein 3) (Protein RTC2) (Restriction of telomere capping protein 2)
   L-arginine [vacuole] ⇌ L-arginine [cytoplasm]
   Genes: RTC2 [YBR147W] or YPQ2 [YDR352W]
   Note: added after new annotation (PR #142)

11. L-alanyl-L-glutamate transport in via proton symport
   H+ [cytoplasm] + Ala-Glu [cytoplasm] ⇌ H+ [vacuole] + Ala-Glu [vacuole]
   Note: added after the Biolog update (PR #149); rhea:35131;Ala-Glu_N Source

12. Ala-Thr transport via proton symport
   H+ [cytoplasm] + Ala-Thr [cytoplasm] ⇌ H+ [vacuole] + Ala-Thr [vacuole]
   Note: added after the Biolog update (PR #149); Ala-Thr_N Source

13. Gly-Met transport via proton symport
   H+ [cytoplasm] + Gly-Met [cytoplasm] ⇌ H+ [vacuole] + Gly-Met [vacuole]
   Note: added after the Biolog update (PR #149); seed:rxn12552;Gly-Met_N Source

14. Gly-Gln transport via proton symport
   H+ [cytoplasm] + Gly-Gln [cytoplasm] ⇌ H+ [vacuole] + Gly-Gln [vacuole]
   Note: added after the Biolog update (PR #149); seed:rxn12555;Gly-Gln_N Source

15. Ala-Gln transport via proton symport
   H+ [cytoplasm] + Ala-Gln [cytoplasm] ⇌ H+ [vacuole] + Ala-Gln [vacuole]
   Note: added after the Biolog update (PR #149); seed:rxn12568;Ala-Gln_N Source

16. Ala-His transport via proton symport
   H+ [cytoplasm] + Ala-His [cytoplasm] ⇌ H+ [vacuole] + Ala-His [vacuole]
   Note: added after the Biolog update (PR #149); seed:rxn12594;Ala-His_N Source

17. ala-L-asp-L transport via proton symport
   H+ [cytoplasm] + Ala-Asp [cytoplasm] ⇌ H+ [vacuole] + Ala-Asp [vacuole]
   Note: added after the Biolog update (PR #149); seed:rxn12628;Ala-Asp_N Source

18. Gly-Glu transport via proton symport (cytosol to vacuole)
   H+ [cytoplasm] + Gly-Glu [cytoplasm] ⇌ H+ [vacuole] + Gly-Glu [vacuole]
   Note: added after the Biolog update (PR #149); Gly-Glu_N Source

19. L-methionine transport, vacuoluar
   L-methionine [cytoplasm] ⇌ L-methionine [vacuole]
   Note: added after the Biolog update (PR #149); L-methionine_N Source

20. L-threonine transport, vacuoluar
   L-threonine [cytoplasm] ⇌ L-threonine [vacuole]
   Note: added after the Biolog update (PR #149); L-threonine_N Source

21. Met-Ala transport via proton symport (cytosol to vacuole)
   H+ [cytoplasm] + Met-Ala [cytoplasm] ⇌ H+ [vacuole] + Met-Ala [vacuole]
   Note: added after the Biolog update (PR #149); Met-Ala_N Source

22. Ala-Leu transport via proton symport (cytosol to vacuole)
   H+ [cytoplasm] + Ala-Leu [cytoplasm] ⇌ H+ [vacuole] + Ala-Leu [vacuole]
   Note: added after the Biolog update (PR #149); Ala-Leu_N Source

23. L-alanylglycine transport via proton antiport
   H+ [cytoplasm] + Ala-Gly [cytoplasm] ⇌ H+ [vacuole] + Ala-Gly [vacuole]
   Note: added after the Biolog update (PR #149); seed:rxn12625;Ala-Gly_N Source

24. Gly-Asn transport via proton symport
   H+ [cytoplasm] + Gly-Asn [cytoplasm] ⇌ H+ [vacuole] + Gly-Asn [vacuole]
   Note: added after the Biolog update (PR #149); Gly-Asn_N Source

25. L-alanine transport in via proton symport
   H+ [cytoplasm] + L-alanine [cytoplasm] ⇌ H+ [vacuole] + L-alanine [vacuole]
   Note: added after the Biolog update (PR #149); rhea:29443;L-alanine_N Source

26. Glycine transport (vacuole)
   H+ [cytoplasm] + L-glycine [cytoplasm] ⇌ H+ [vacuole] + L-glycine [vacuole]
   Note: added after the Biolog update (PR #149); rhea:28899;L-glycine_N Source

27. ATP transport, EC 2.7.4.6
   ATP [cytoplasm] + ADP [vacuole] ⇌ ADP [cytoplasm] + ATP [vacuole]
   Note: added after Gapfilling (PR #185); rhea:34999; unknown transporter

28. D-mannose 6-phosphate transport
   D-mannose 6-phosphate [cytoplasm] ⇌ D-mannose 6-phosphate [vacuole]
   Note: added after Gapfilling (PR #185); seed:rxn08880; unknown transporter

29. polyphosphate transport, v-c
   H+ [vacuole] + polyphosphate [vacuole] ⇌ H+ [cytoplasm] + polyphosphate [cytoplasm]
   Note: Volatile esters and polyphosphate curation (PR #337)

30. L-histidine transport, vacuolar
   H+ [vacuole] + L-histidine [cytoplasm] → H+ [cytoplasm] + L-histidine [vacuole]
   Genes: YPQ1 [YOL092W] or VBA2 [YBR293W] or VBA3 [YCL069W] or VBA1 [YMR088C]
   Evidence: PMID 15572352

31. Probable vacuolar amino acid transporter YPQ3 (PQ-loop repeat-containing protein 3) (Protein RTC2) (Restriction of telomere capping protein 2)
   L-histidine [vacuole] ⇌ L-histidine [cytoplasm]
   Genes: RTC2 [YBR147W] or YPQ2 [YDR352W]
   Note: added after new annotation (PR #142)

32. L-lysine transport
   H+ [vacuole] + L-lysine [cytoplasm] → H+ [cytoplasm] + L-lysine [vacuole]
   Genes: YPQ1 [YOL092W] or VBA2 [YBR293W] or VBA3 [YCL069W] or VBA1 [YMR088C]
   Evidence: PMID 15572352

33. Probable vacuolar amino acid transporter YPQ3 (PQ-loop repeat-containing protein 3) (Protein RTC2) (Restriction of telomere capping protein 2)
   L-lysine [vacuole] ⇌ L-lysine [cytoplasm]
   Genes: RTC2 [YBR147W] or YPQ2 [YDR352W]
   Note: added after new annotation (PR #142)